Citric acid cycle in Tyzzerella nov ERR171258
Subsystem of AGORA2 Tyzzerella nov ERR171258, a genome-scale metabolic model of Tyzzerella nov ERR171258, version 2.01. It holds 5 reactions and 4 genes.

- 2-Demethylmenaquinol 8 + Fumarate -> 2-Demethylmenaquinone 8 + Succinate in the cytosol. fumarate reductase (EC 1.3.99.1), no gene assigned.
- Fumarate + Ubiquinol-8 -> Ubiquinone-8 + Succinate in the cytosol. fumarate reductase (EC 1.3.99.1), no gene assigned.
- Fumarate + H2O <-> L-malate in the cytosol. Fumarase (EC 4.2.1.2), encoded by ERR171258.contigs.RAST.CDS.603 or ERR171258.contigs.RAST.CDS.604.
- Citrate + CoA + H+ <-> Acetyl-CoA + H2O + Oxaloacetate in the cytosol. Oxaloacetate synthase, reversible (EC 2.3.3.1, 2.3.3.3, 4.1.3.7), encoded by ERR171258.contigs.RAST.CDS.480.
- ATP + Oxaloacetate <-> ADP + CO2 + Phosphoenolpyruvate in the cytosol. phosphoenolpyruvate carboxykinase (EC 4.1.1.49), encoded by ERR171258.contigs.RAST.CDS.997.

Genes: ERR171258.contigs.RAST.CDS.603, ERR171258.contigs.RAST.CDS.604, ERR171258.contigs.RAST.CDS.480, ERR171258.contigs.RAST.CDS.997